S1SBMLmodel (MolecularBioinformatics/NAD-GSMM), a genome-scale metabolic model of Homo sapiens: subsystems with one or two reactions

- ATP + H2O → ADP + Biomass + H + Orthophosphate in the unknownCompartment1. OF ATP MitoCore Maximum ATP production (ATP hydrolysis), no gene assigned.
Subsystem: Objective Function - ATP

- Heme → Biomass in the unknownCompartment2. OF HEME MitoCore Maximum Heme production, no gene assigned.
Subsystem: Objective Function - Heme

- 0.18 Cardiolipin + 0.4 Phosphatidylcholine + 0.34 Phosphatidylethanolamine + 0.3 Phosphatidylserine → Biomass in the unknownCompartment2. OF LIPID MitoCore Maximum lipid synthesis (Mito Inner Membrane), no gene assigned.
Subsystem: Objective Function - Lipid synthesis

- 0.76 L-Alanine + 0.54 L-Arginine + 0.42 L-Asparagine + 0.53 L-Aspartate + 0.07 L-Cysteine + 0.49 L-Glutamine + 0.58 L-Glutamate + 0.81 Glycine + 0.19 L-Histidine + 0.43 L-Isoleucine + 0.82 L-Leucine + 0.89 L-Lysine + 0.23 L-Methionine + 0.39 L-Phenylalanine + 0.62 L-Proline + 0.59 L-Serine + 0.47 L-Threonine + 0.02 L-Tryptophan + 0.24 L-Tyrosine + 0.53 L-Valine → Biomass in the unknownCompartment2. OF PROTEIN MitoCore Maxmium production of amino acids for protein synthesis, no gene assigned.
Subsystem: Objective Function - Protein Synthesis

- Ubiquinone + Succinate ⇌ Fumarate + Ubiquinol in the unknownCompartment2. CII MitoCore succinate dehydrogenase (EC 1.3.5.1), encoded by SDHA and SDHB and SDHC.
Subsystem: Electron transport chain CII

- ADP [unknownCompartment2] + H [unknownCompartment2] + 2.7 Proton Motive Force [unknownCompartment1] + Orthophosphate [unknownCompartment2] ⇌ ATP [unknownCompartment2] + 2.7 Proton Motive Force [unknownCompartment2] + H2O [unknownCompartment2]. CV MitoCore ATP synthase (EC 3.6.3.14, 3.6.3.10, 3.6.3.6), encoded by ATP5F1A and ATP5F1B and ATP5F1C and ATP5F1D and ATP5F1E and ATP5PB and (ATP5MC1 or ATP5MC2 or ATP5MC3) and ATP5PD and ATP5ME and ATP5PF and ATP5MF and ATP5MG and ATP5MGL and ATP5PO and MT-ATP6 and MT-ATP8.
Subsystem: Electron transport chain CV

- Citrate ⇌ Isocitrate in the unknownCompartment1. ACONT Citrate -> Isocitrate (EC 4.2.1.3), encoded by ACO1.
- Isocitrate + NADP ⇌ 2-Oxoglutarate + CO2 + NADPH in the unknownCompartment1. ICDHy Isocitrate + NADP(+) -> 2-oxoglutarate + CO(2) + NADPH (EC 1.1.1.42), encoded by IDH1.
Subsystem: Reductive carboxylation

- ATP + Citrate + CoA → Acetyl-CoA + ADP + Oxaloacetate + Orthophosphate in the unknownCompartment1. ACITL ATP + Citrate + CoA --> ADP + Orthophosphate + Acetyl-CoA + Oxaloacetate (EC 2.3.3.8), encoded by ACLY.
Subsystem: Reductive carboxylation / Acetyl-CoA production for biosynthesis

- sn-Glycerol 3-phosphate + NAD ⇌ Glycerone phosphate + H + NADH in the unknownCompartment1. G3PD1 sn-Glycerol 3-phosphate + NAD+ --> Glycerone phosphate + NADH + H+ (EC 1.1.1.8), encoded by GPD1 or GPD1L.
- sn-Glycerol 3-phosphate [unknownCompartment1] + Ubiquinone [unknownCompartment2] → Glycerone phosphate [unknownCompartment1] + Ubiquinol [unknownCompartment2]. r0205 sn-Glycerol 3-phosphate + Ubiquinone --> Glycerone phosphate + Ubiquinol (EC 1.1.5.3), encoded by GPD2.
Subsystem: Glycerol phosphate shuttle

- 2 Acetyl-CoA ⇌ Acetoacetyl-CoA + CoA in the unknownCompartment2. ACACT1rm 2 Acetyl-CoA --> CoA + Acetoacetyl-CoA (EC 2.3.1.9), encoded by ACAT1.
Subsystem: FA and ketone body metabolism / Ketogenesis

- ATP + Butanoic acid + CoA → AMP + Butanoyl-CoA + Diphosphate in the unknownCompartment2. FACOAL40im ATP + Butanoic acid + CoA --> AMP + Diphosphate + Butanoyl-CoA (EC 6.2.1.2), encoded by ACSM3 or ACSM6.
Subsystem: Butanoate metabolism

- (R)-3-Hydroxybutanoate + NAD ⇌ Acetoacetate + H + NADH in the unknownCompartment2. BDHm (R)-3-Hydroxybutanoate + NAD+ --> Acetoacetate + NADH + H+ (EC 1.1.1.30), encoded by BDH1.
Subsystem: Ketone bodies - degradation

- Acetoacetyl-CoA + Acetyl-CoA + H2O → CoA + H + (S)-3-Hydroxy-3-methylglutaryl-CoA in the unknownCompartment2. HMGCOASim Acetyl-CoA + H2O + Acetoacetyl-CoA --> S)-3-Hydroxy-3-methylglutaryl-CoA + CoA (EC 2.3.3.10), encoded by HMGCS2. Closed in the default model.
Subsystem: Ketogenesis

- H + (S)-Methylmalonyl-CoA → CO2 + Propanoyl-CoA in the unknownCompartment2. MMCDm (S)-Methylmalonyl-CoA --> Propanoyl-CoA + CO2 (EC 4.1.1.41), encoded by ECHDC1.
- H2O + Propanoyl-CoA ⇌ CoA + H + Propanoate in the unknownCompartment2. RE2649M H20 + Propanoyl-CoA  -> Propanoate + CoA + H+ (EC 3.1.2.2), encoded by ACOT2.
Subsystem: Propanoate synthesis

- L-Threonine → 2-Oxobutanoate + Ammonia in the unknownCompartment1. THRD L L-Threonine --> 2-Oxobutanoate + Ammonia (EC 4.3.1.19), encoded by SDS or SDSL.
- 2-Oxobutanoate [unknownCompartment1] + H [unknownCompartment1] + 0.18 Proton Motive Force [unknownCompartment1] → 2-Oxobutanoate [unknownCompartment2] + H [unknownCompartment2] + 0.18 Proton Motive Force [unknownCompartment2]. r1155 2-oxobutanoate transport into mitochondrion, encoded by unknown gene.
Subsystem: Threonine degradation

- 2-Oxobutanoate + CoA + NAD → CO2 + NADH + Propanoyl-CoA in the unknownCompartment2. r1154 2-Oxobutanoate + CoA + NAD+ --> Propanoyl-CoA + NADH + CO2 (EC 1.2.4.4, 2.3.1.168, 1.8.1.4), encoded by BCKDHA and BCKDHB and DBT and DLD.
- 2-Hydroxybutanoic acid + NAD ⇌ 2-Oxobutanoate + H + NADH in the unknownCompartment1. 2HBO 2-Hydroxybutanoic acid + NAD+ --> 2-Oxobutanoate + NADH + H+ (EC 1.1.1.27), encoded by LDHB.
Subsystem: Threonine and Methionine degradation

- Homocysteine + L-Serine ⇌ L-Cystathionine + H2O in the unknownCompartment1. CYSTS L-Serine + L-Homocysteine --> L-Cystathionine + H2O (EC 4.2.1.22), encoded by CBS.
- L-Cystathionine + H2O → 2-Oxobutanoate + L-Cysteine + Ammonia in the unknownCompartment1. CYSTGL L-Cystathionine + H2O --> L-Cysteine + Ammonia + 2-Oxobutanoate (EC 4.4.1.1), encoded by CTH.
Subsystem: Methionine and Serine degradation

- 3-Sulfino-L-alanine + 2-Oxoglutarate + H ⇌ 3-Sulfinylpyruvate + L-Glutamate in the unknownCompartment1. 3SALATAi 3-Sulfino-L-alanine + 2-Oxoglutarate --> 3-Sulfinylpyruvate + L-Glutamate (EC 2.6.1.1), encoded by GOT1.
- 3-Sulfinylpyruvate + H2O ⇌ H + Pyruvate + Sulfite in the unknownCompartment1. 3SPYRSP 3-Sulfinylpyruvate + H2O --> Sulfite + Pyruvate (EC 3.13.1), encoded by COBRAProtein239 [Non-Enzymatic]. Non-Enzymatic
Subsystem: Cysteine degradation I

- L-Cysteine + H2O → H + Hydrogen sulfide + Ammonia + Pyruvate in the unknownCompartment1. r0193 L-Cysteine + H2O --> Hydrogen sulfide + Pyruvate + Ammonia (EC 4.4.1.1), encoded by CTH.
Subsystem: Cysteine degradation III

- 2-Oxoadipate + CoA + NAD → CO2 + Glutaryl-CoA + NADH in the unknownCompartment2. 2OXOADOXm 2-Oxoadipate + CoA + NAD+ --> Glutaryl-CoA + CO2 + NADH + H+ (EC 1.2.4.2, 2.3.1.61, 1.8.1.4), encoded by OGDH and DLST and DLD.
- Glutaryl-CoA + H + Ubiquinone → Crotonoyl-CoA + CO2 + Ubiquinol in the unknownCompartment2. r0541 Glutaryl-CoA + Q --> QH2 + Crotonoyl-CoA + CO2 (EC 1.3.8.6), encoded by GCDH.
Subsystem: Tryptophan / Lysine Metabolism

- L-Proline + Ubiquinone → (S)-1-Pyrroline-5-carboxylate + H + Ubiquinol in the unknownCompartment2. PROD2mB MitoCore Proline + Q --> (S)-1-Pyrroline-5-carboxylate + QH2 (EC 1.5.5.2), encoded by PRODH.
Subsystem: Proline degradation

- L-Glutamate 5-semialdehyde ⇌ (S)-1-Pyrroline-5-carboxylate + H + H2O in the unknownCompartment2. G5SADrm L-Glutamate 5-semialdehyde --> (S)-1-Pyrroline-5-carboxylate + H2O, encoded by COBRAProtein239 [Non-Enzymatic]. Non-Enzymatic
Subsystem: Proline degradation/synthesis

- L-Glutamate 5-semialdehyde + H2O + NAD → L-Glutamate + 2 H + NADH in the unknownCompartment2. r0074 L-Glutamate 5-semialdehyde + NAD+ + H2O --> L-Glutamate + NADH + H+ (EC 1.2.1.88), encoded by ALDH4A1.
Subsystem: Proline / ornithine degradation

- 2-Oxoglutarate + L-Ornithine ⇌ L-Glutamate + L-Glutamate 5-semialdehyde in the unknownCompartment2. ORNTArm L-Ornithine + 2-Oxoglutarate --> L-Glutamate 5-semialdehyde + L-Glutamate (EC 2.6.1.13), encoded by OAT.
Subsystem: Ornithine degradation

- L-Glutamate + H → 4-Aminobutanoate + CO2 in the unknownCompartment1. GLUDC L-Glutamate --> 4-Aminobutanoate + CO2 (EC 4.1.1.15), encoded by GAD2.
- H2O + NAD + Succinate semialdehyde → 2 H + NADH + Succinate in the unknownCompartment2. r0178 Succinate semialdehyde + NAD+ + H2O --> Succinate + NADH + H+ (EC 1.2.1.24), encoded by ALDH5A1.
Subsystem: GABA shunt

- 4-Aminobutanoate [unknownCompartment1] ⇌ 4-Aminobutanoate [unknownCompartment2]. 4ABUTtm 4-aminobutanoate (GABA) mitochondrial transport, encoded by unknown gene.
Subsystem: GABA shunt - transport

- L-Glutamate + H2O + NAD → 2-Oxoglutarate + H + NADH + Ammonia in the unknownCompartment2. GLUDxm L-Glutamate + NAD+ + H2O --> 2-Oxoglutarate + NH3 + NADH + H+ (EC 1.4.1.3), encoded by GLUD1 or GLUD2.
- L-Glutamate + H2O + NADP → 2-Oxoglutarate + H + NADPH + Ammonia in the unknownCompartment2. GLUDym L-Glutamate + NADP+ + H2O --> 2-Oxoglutarate + NH3 + NADPH + H+ (EC 1.4.1.3), encoded by GLUD1 or GLUD2.
Subsystem: Glutamate degradation/synthesis

- L-Glutamate + H2O + NAD → 2-Oxoglutarate + H + NADH + Ammonia in the unknownCompartment1. GLUDxi L-Glutamate + NAD+ + H2O --> 2-Oxoglutarate + NH3 + NADH + H+ (EC 1.4.1.3), encoded by GLUD1.
- L-Glutamate + H2O + NADP → 2-Oxoglutarate + H + NADPH + Ammonia in the unknownCompartment1. GLUDy L-Glutamate + NADP+ + H2O --> 2-Oxoglutarate + NH3 + NADPH + H+ (EC 1.4.1.3), encoded by GLUD1.
Subsystem: Glutamate degradation/synthesis - cytosolic

- ATP + L-Glutamate + Ammonia → ADP + L-Glutamine + H + Orthophosphate in the unknownCompartment1. GLNS ATP + L-Glutamate + NH3 --> ADP + Orthophosphate + L-Glutamine (EC 6.3.1.2), encoded by GLUL.
Subsystem: Glutamine synthesis

- L-Glutamine + H2O → L-Glutamate + Ammonia in the unknownCompartment2. GLUNm L-Glutamine + H2O --> L-Glutamate + NH3 (EC 3.5.1.2), encoded by GLS or GLS2.
Subsystem: Glutamine degradation

- L-Glutamine + H2O → L-Glutamate + Ammonia in the unknownCompartment1. GLUN MitoCore L-Glutamine + H2O --> L-Glutamate + NH3 (EC 3.5.1.2), encoded by GLS or CAD.
Subsystem: Glutamine degradation - cytosolic

- L-Serine → Ammonia + Pyruvate in the unknownCompartment1. r0060 L-Serine --> Pyruvate + Ammonia (EC 4.3.1.17, 4.3.1.19), encoded by SDS or SRR or SDSL.
Subsystem: Serine degradation

- 2 ATP + HCO3- + Ammonia → 2 ADP + Carbamoyl phosphate + 2 H + Orthophosphate in the unknownCompartment2. CBPSam 2 ATP + Ammonia + HCO3 --> 2 ADP + Orthophosphate + Carbamoyl phosphate (EC 6.3.4.16), encoded by CPS1.
- Carbamoyl phosphate + L-Ornithine → L-Citrulline + H + Orthophosphate in the unknownCompartment2. OCBTm Carbamoyl phosphate + L-Ornithine --> Orthophosphate + L-Citrulline (EC 2.1.3.3), encoded by OTC.
Subsystem: Citrulline biosynthesis

- L-Arginine + H + NADPH + Oxygen → H2O + NADP + N(omega)-Hydroxyarginine in the unknownCompartment1. NOS1 L-Arginine + Oxygen + NADPH + H+ --> N-(omega)-Hydroxyarginine + NADP+ + H2O (EC 1.14.13.39), encoded by NOS2.
- NADPH + N(omega)-Hydroxyarginine + Oxygen → L-Citrulline + H + H2O + NADP + Nitric oxide in the unknownCompartment1. NOS2 NADPH + 2 N-(omega)-Hydroxyarginine + 2 Oxygen + H+ --> NADP+ + 2 Nitric oxide + 2 L-Citrulline + 2 H2O (EC 1.14.13.39), encoded by NOS2.
Subsystem: NOS Signalling

- Glutathione + H2O → Cys-Gly + L-Glutamate in the unknownCompartment1. r0129 Glutathione + H2O --> Cys-Gly + L-Glutamate (EC 3.4.19.13), encoded by GGT6 or GGT7.
- Cys-Gly + H2O → L-Cysteine + Glycine in the unknownCompartment1. AMPTASECG Cys-Gly + H2O --> L-Cysteine + Glycine (EC 3.4.11.2), encoded by ANPEP.
Subsystem: Glutathione degradation

- ATP + L-Cysteine + L-Glutamate → ADP + gamma-L-Glutamyl-L-cysteine + H + Orthophosphate in the unknownCompartment1. GLUCYS ATP + L-Glutamate + L-Cysteine --> ADP + Orthophosphate + gamma-L-Glutamyl-L-cysteine (EC 6.3.2.2), encoded by GCLC.
- ATP + gamma-L-Glutamyl-L-cysteine + Glycine → ADP + Glutathione + H + Orthophosphate in the unknownCompartment1. GTHS ATP + gamma-L-Glutamyl-L-cysteine + Glycine --> ADP + Orthophosphate + Glutathione (EC 6.3.2.3), encoded by GSS.
Subsystem: Glutathione synthesis

- Oxygen + L-Phenylalanine + Tetrahydrobiopterin → Dihydrobiopterin + H2O + L-Tyrosine in the unknownCompartment1. r0399 Tetrahydrobiopterin + L-Phenylalanine + Oxygen --> Dihydrobiopterin + L-Tyrosine + H2O (EC 1.14.16.1), encoded by PAH.
- Dihydrobiopterin + H + NADH ⇌ NAD + Tetrahydrobiopterin in the unknownCompartment1. DHPR Dihydrobiopterin + NADH + H+ --> Tetrahydrobiopterin + NAD+ (EC 1.5.1.34), encoded by QDPR.
Subsystem: Phenylalanine degradation

- L-Aspartate + ATP + L-Glutamine + H2O → AMP + L-Asparagine + L-Glutamate + H + Diphosphate in the unknownCompartment1. ASNS1 ATP + L-Aspartate + L-Glutamine + H2O --> AMP + Diphosphate + L-Asparagine + L-Glutamate (EC 6.3.5.4), encoded by ASNS.
Subsystem: Asparagine synthesis

- L-Asparagine + H2O → L-Aspartate + Ammonia in the unknownCompartment1. r0127 L-Asparagine + H2O --> L-Aspartate + Ammonia (EC 3.5.1.1), encoded by ASPG.
Subsystem: Asparagine degradation

- L-Aspartate + H → beta-Alanine + CO2 in the unknownCompartment1. ASP1DC L-Aspartate --> beta-Alanine + CO2 (EC 4.1.1.11), encoded by GADL1. Closed in the default model.
Subsystem: Beta-alanine synthesis

- ATP + Creatine ⇌ ADP + Phosphocreatine in the unknownCompartment1. CKc ATP + Creatine --> ADP + Phosphocreatine (EC 2.7.3.2), encoded by CKB or CKM.
- ATP + Creatine ⇌ ADP + Phosphocreatine in the unknownCompartment2. CK ATP + Creatine --> ADP + Phosphocreatine (EC 2.7.3.2), encoded by CKMT2.
Subsystem: Creatine ATP buffer

- Acetyl-CoA + H2O → Acetate + CoA + H in the unknownCompartment1. ACOAHi Acetyl-CoA + H2O --> CoA + Acetate (EC 3.1.2.1), encoded by ACOT12.
Subsystem: Acetate production